One subsystem of AGORA2 Escherichia coli 2866450, a genome-scale metabolic model of Escherichia coli 2866450, version 2.01: 16 reactions and 29 genes.

reaction | equation | compartment | EC | gene rule | PMID
ADP:alpha-D-aldose-1-phosphate adenylyltransferase | ADP + beta-L-Aldose 1-phosphate <-> ADP-aldose + phosphate | cytosol | - | WP_001090347.1 | -
Amide hydrolase | Amide + H2O <-> R total + Ammonium | cytosol | - | WP_001295506.1 or EC2866450_RS23395 | -
cyclic 2,3-diphosphoglycerate synthase | 2,3-bisphosphonato-D-glycerate(5-) + ATP + H+ <-> ADP + Cyclic 2,3-bisphospho-D-glycerate + phosphate | cytosol | - | EC2866450_RS16130 or WP_001219242.1 | -
D-Glyceraldehyde 3-phosphate phosphatase | L-arginine + Glyceraldehyde 3-phosphate <-> H+ + L-N2-(2-Carboxyethyl)arginine + phosphate | cytosol | - | WP_000357259.1 or EC2866450_RS19350 | -
Carboxylic Acid Dissociation | CO2 + H2O <-> H+ + Bicarbonate | cytosol | 4.2.1.1 | EC2866450_RS02600 or WP_001695387.1 or WP_000651599.1 or EC2866450_RS01495 | -
Peptidylproline Cis-Trans-Isomerase | Peptidylproline-(Omega=0) <-> Peptidylproline-(Omega=180) | cytosol | 5.2.1.8 | WP_000861334.1 | -
Aminoacyl-tRNA Aminoacylhydrolase | N-Substituted-Aminoacyl-tRNA + H2O -> N-Substituted-Amino-Acid + tRNA | cytosol | 3.1.1.29 | EC2866450_RS22660 | -
S-Adenosyl-L-Methionine:2- (3-Carboxy-3-Aminopropyl)-L-Histidine Methyltransferase | Peptide-2-[3-Carboxy-3-(Methylammonio)Propyl]-L-Histidine + S-Adenosyl-L-homocysteine + H+ <-> Peptide-2-(3-Carboxy-3-Aminopropyl)-L-Histidine + S-Adenosyl-L-methionine | cytosol | 2.1.1.98 | WP_000068701.1 | -
alcohol:NAD+ oxidoreductase | 2-Hydroxymethylnaphthalene + NAD+ <-> 2-Naphthaldehyde + H+ + NADH | cytosol | - | WP_000737340.1 or EC2866450_RS07815 or EC2866450_RS21435 or EC2866450_RS02535 or EC2866450_RS09225 or WP_001349988.1 or EC2866450_RS25130 | -
alcohol:NAD+ oxidoreductase | 1-Hydroxymethylnaphthalene + NAD+ <-> 1-Naphthaldehyde + H+ + NADH | cytosol | - | WP_001349988.1 or EC2866450_RS25130 or EC2866450_RS09225 or EC2866450_RS02535 or EC2866450_RS21435 or EC2866450_RS07815 or WP_000737340.1 | -
Orthophosphoric-monoester phosphohydrolase (alkaline optimum) | H2O + Phosphate monoester <-> H+ + alcohol + phosphate | cytosol | - | WP_000114234.1 | -
NAD+:peptide-diphthamide N-(ADP-D-ribosyl)transferase | NAD+ + Peptide diphthamide <-> H+ + Nicotinamide + Peptide N-(ADP-D-ribosyl)diphthamide | cytosol | - | WP_000477808.1 or EC2866450_RS25935 | -
primary_alcohol:NAD+ oxidoreductase | Primary alcohol + NAD+ <-> Aldehyde + H+ + NADH | cytosol | - | EC2866450_RS21435 or EC2866450_RS02535 or WP_000737340.1 or EC2866450_RS07815 or EC2866450_RS09225 or WP_001349988.1 or EC2866450_RS25130 | -
[Acetyl-CoA carboxylase] phosphate phosphohydrolase | [Acetyl-CoA carboxylase] phosphate + H2O <-> [Acetyl-CoA carboxylase] + H+ + phosphate | cytosol | - | WP_000057871.1 or WP_000482901.1 | -
Peroxidase (Multiple Substrates) | Hydrogen peroxide + methanol -> formaldehyde + 2 H2O | cytosol | 1.11.1.21, 1.11.1.6, 1.11.1.7 | (EC2866450_RS23320 or EC2866450_RS10490) or (EC2866450_RS23320 or WP_001199464.1) | -
Secondary_alcohol:NAD+ oxidoreductase | Secondary alcohol + NAD+ <-> H+ + Ketone + NADH | cytosol | - | EC2866450_RS09225 or EC2866450_RS25130 or WP_001349988.1 or WP_000737340.1 or EC2866450_RS07815 or EC2866450_RS21435 or EC2866450_RS02535 | -

Genes: WP_001090347.1, WP_001295506.1, EC2866450_RS23395, EC2866450_RS16130, WP_001219242.1, WP_000357259.1, EC2866450_RS19350, EC2866450_RS02600, WP_001695387.1, WP_000651599.1, EC2866450_RS01495, WP_000861334.1, EC2866450_RS22660, WP_000068701.1, WP_000737340.1, EC2866450_RS07815, EC2866450_RS21435, EC2866450_RS02535, EC2866450_RS09225, WP_001349988.1, EC2866450_RS25130, WP_000114234.1, WP_000477808.1, EC2866450_RS25935, WP_000057871.1, WP_000482901.1, EC2866450_RS23320, EC2866450_RS10490, WP_001199464.1

Subsystem: Miscellaneous